methylerythritol phosphate pathway I in Opitutus sp. GAS368
Subsystem of Opitutus_sp_GAS368 (AuReMe/HoloInteract), a genome-scale metabolic model of Opitutus sp. GAS368. It holds 7 reactions and 6 genes.

- H+ + 2-C-methyl-D-erythritol 4-phosphate + CTP => 4-(cytidine 5'-diphospho)-2-C-methyl-D-erythritol + diphosphate in the cytosol. 2-C-methyl-D-erythritol 4-phosphate cytidylyltransferase, encoded by BLU29_RS11090.
- 4-(cytidine 5'-diphospho)-2-C-methyl-D-erythritol + ATP => H+ + 2-phospho-4-(cytidine 5'-diphospho)-2-C-methyl-D-erythritol + ADP in the cytosol. 4-(cytidine 5'-diphospho)-2-C-methyl-D-erythritol kinase, encoded by BLU29_RS11100.
- 2-phospho-4-(cytidine 5'-diphospho)-2-C-methyl-D-erythritol => 2-C-methyl-D-erythritol-2,4-cyclodiphosphate + CMP in the cytosol. 2-C-methyl-D-erythritol 2,4-cyclodiphosphate synthase, encoded by BLU29_RS11085.
- 2-C-methyl-D-erythritol 4-phosphate + NADP+ <=> 1-deoxy-D-xylulose 5-phosphate + NADPH + H+ in the cytosol. 1-deoxy-D-xylulose-5-phosphate reductoisomerase, encoded by BLU29_RS13510.
- H+ + pyruvate + D-glyceraldehyde 3-phosphate => 1-deoxy-D-xylulose 5-phosphate + CO2 in the cytosol. 1-deoxy-D-xylulose-5-phosphate synthase, encoded by BLU29_RS17115.
- (E)-4-hydroxy-3-methylbut-2-en-1-yl diphosphate + 2 a reduced ferredoxin [iron-sulfur] cluster + 2 H+ => 3-methylbut-3-en-1-yl diphosphate + 2 an oxidized ferredoxin [iron-sulfur] cluster + H2O in the cytosol. 4-hydroxy-3-methylbut-2-enyl diphosphate reductase, encoded by BLU29_RS15765.
- (E)-4-hydroxy-3-methylbut-2-en-1-yl diphosphate + 2 a reduced ferredoxin [iron-sulfur] cluster + 2 H+ => prenyl diphosphate + 2 an oxidized ferredoxin [iron-sulfur] cluster + H2O in the cytosol. 4-hydroxy-3-methylbut-2-enyl diphosphate reductase, encoded by BLU29_RS15765.

Genes: BLU29_RS11100, BLU29_RS11090, BLU29_RS13510, BLU29_RS17115, BLU29_RS15765, BLU29_RS11085